bin1 (pavan-kumar-s/community_modelling): glucosinolate biosynthesis from pentahomomethionine
Organism: an organism or community that the file does not name
7 reactions and 7 genes.

1. L-Cysteine hydrogen-sulfide-lyase (deaminating; pyruvate-forming) (rxn00566_c0), EC 4.4.1.13, 4.4.1.6, 4.4.1.8
   H2O + L-Cysteine → H+ + Pyruvate + NH3 + H2S  (cytosol)
   Genes: NODE_1_1322808_1323977 or NODE_1_1155642_1157003 or NODE_1_1157031_1158164 or NODE_1_1480592_1482124 or NODE_2_492049_493233 or NODE_35_25055_23901 or NODE_3_203391_202396
   KEGG R00782; MetaNetX MNXR96994

2. L-Cystine L-Cysteine-lyase (deaminating) (rxn01735_c0), EC 4.4.1.13, 4.4.1.6, 4.4.1.8
   H2O + L-Cystine ⇌ Pyruvate + NH3 + Thiocysteine  (cytosol)
   Genes: NODE_1_1322808_1323977 or NODE_1_1155642_1157003 or NODE_1_1157031_1158164 or NODE_1_1480592_1482124 or NODE_2_492049_493233 or NODE_35_25055_23901 or NODE_3_203391_202396
   KEGG R02408; MetaNetX MNXR96943

3. Cystathionine L-homocysteine-lyase (deaminating) (rxn00950_c0), EC 4.4.1.13, 4.4.1.6, 4.4.1.8
   H2O + Cystathionine → Pyruvate + NH3 + Homocysteine  (cytosol)
   Genes: NODE_1_1322808_1323977 or NODE_1_1155642_1157003 or NODE_1_1157031_1158164 or NODE_1_1480592_1482124 or NODE_2_492049_493233 or NODE_35_25055_23901

4. Selenocystathionine L-homocysteine-lyase (deaminating) (rxn03379_c0), EC 4.4.1.13, 4.4.1.6, 4.4.1.8
   H2O + Selenocystathionine → Pyruvate + NH3 + Selenohomocysteine  (cytosol)
   Genes: NODE_1_1322808_1323977 or NODE_1_1155642_1157003 or NODE_1_1157031_1158164 or NODE_1_1480592_1482124 or NODE_2_492049_493233 or NODE_35_25055_23901
   KEGG R04941; MetaNetX MNXR104316

5. S-Alkyl-L-cysteine alkylthiol-lyase (deaminating) (rxn06282_c0), EC 4.4.1.13, 4.4.1.6, 4.4.1.8
   H2O + H+ + S-Alkyl-L-cysteine → Pyruvate + NH3 + Alkyl thiol  (cytosol)
   Genes: NODE_1_1322808_1323977 or NODE_1_1155642_1157003 or NODE_1_1157031_1158164 or NODE_1_1480592_1482124 or NODE_2_492049_493233 or NODE_35_25055_23901
   KEGG R02953; MetaNetX MNXR107849

6. RS-CH2-CH(NH3+)COO- thiol-lyase (deaminating) (rxn06404_c0), EC 4.4.1.13, 4.4.1.6, 4.4.1.8
   H2O + H+ + S-Aryl-L-cysteine → Pyruvate + NH3 + RSH  (cytosol)
   Genes: NODE_1_1322808_1323977 or NODE_1_1155642_1157003 or NODE_1_1157031_1158164 or NODE_1_1480592_1482124 or NODE_2_492049_493233 or NODE_35_25055_23901
   KEGG R03528; MetaNetX MNXR108231

7. L-cystathionine L-homocysteine-lyase (deaminating; pyruvate-forming) (rxn15166_c0), EC 4.4.1.13, 4.4.1.6, 4.4.1.8
   H2O + (2R)-2-azaniumyl-4-{[(2R)-2-azaniumyl-2-carboxylatoethyl]sulfanyl}butanoate → Pyruvate + NH3 + Homocysteine  (cytosol)
   Genes: NODE_1_1322808_1323977 or NODE_1_1155642_1157003 or NODE_1_1157031_1158164 or NODE_1_1480592_1482124 or NODE_2_492049_493233 or NODE_35_25055_23901

Genes: NODE_1_1322808_1323977, NODE_1_1155642_1157003, NODE_1_1157031_1158164, NODE_1_1480592_1482124, NODE_2_492049_493233, NODE_35_25055_23901, NODE_3_203391_202396